beta-Alanine metabolism in Actinoplanes sp. SE50/110
Subsystem of KBase model GCF_000237145.1, a genome-scale metabolic model of Actinoplanes sp. SE50/110. It holds 6 reactions and 18 genes.
The model file names no subsystems; reactions are grouped by the subsystem or pathway that their identifiers have in BiGG, VMH, KEGG or MetaCyc, so a group may be only a fragment of its pathway.

- NAD + CoA + 3-Oxopropanoate <=> NADH + CO2 + Acetyl-CoA in the cytosol. 3-Oxopropanoate:NAD+ oxidoreductase (decarboxylating, CoA-acetylating) (EC 1.2.1.18, 1.2.1.27), encoded by ACPL_RS11740.
- L-Alanine + 3-Oxopropanoate <=> Pyruvate + beta-Alanine in the cytosol. L-Alanine:3-oxopropanoate aminotransferase (EC 2.6.1.18), encoded by ACPL_RS11780.
- NADH + 2 H+ + beta-Alanine <=> H2O + NAD + 3-Aminopropanal in the cytosol. 3-aminopropanal:NAD+ oxidoreductase (EC 1.2.1.-, 1.2.1.19, 1.2.1.3), encoded by ACPL_RS37500 and ACPL_RS12675 and ACPL_RS04745 and ACPL_RS37910 and ACPL_RS36280 and ACPL_RS37915.
- ATP + beta-Alanine + Pantoate => PPi + AMP + 2 H+ + PAN in the cytosol. (R)-Pantoate:beta-alanine ligase (AMP-forming) (EC 6.3.2.1), encoded by ACPL_RS39460.
- 3-Hydroxypropanoyl-CoA <=> H2O + Acrylyl-CoA in the cytosol. 3-Hydroxypropionyl-CoA hydro-lyase (EC 4.2.1.116, 4.2.1.17), encoded by ACPL_RS26780 and ACPL_RS21760 and ACPL_RS42175 and ACPL_RS34590 and ACPL_RS36165 and ACPL_RS08915 and ACPL_RS11615 and ACPL_RS38365.
- L-Aspartate + H+ => CO2 + beta-Alanine in the cytosol. L-aspartate 1-carboxy-lyase (beta-alanine-forming) (EC 4.1.1.11, 4.1.1.15), encoded by ACPL_RS39455.

Genes: ACPL_RS11740, ACPL_RS11780, ACPL_RS26780, ACPL_RS21760, ACPL_RS42175, ACPL_RS34590, ACPL_RS36165, ACPL_RS08915, ACPL_RS11615, ACPL_RS38365, ACPL_RS39455, ACPL_RS37500, ACPL_RS12675, ACPL_RS04745, ACPL_RS37910, ACPL_RS36280, ACPL_RS37915, ACPL_RS39460